A KEGG organism pathway
Organism: Yersinia pseudotuberculosis PB1/+ (serotype 1B) (Prokaryotes > Bacteria > Enterobacteria > Yersinia)
Derived from the reference map by orthology, which does not show that the pathway is active here.

Reaction sequence 1
1) GTP => 2,5-Diamino-6-(5-phospho-D-ribosylamino)pyrimidin-4(3H)-one. GTP + 4 H2O <=> Formate + 2,5-Diamino-6-(5-phospho-D-ribosylamino)pyrimidin-4(3H)-one + 2 Orthophosphate (R00425, EC 3.5.4.25). Catalysed by GTP cyclohydrolase II: YPTS_2214.
2) 2,5-Diamino-6-(5-phospho-D-ribosylamino)pyrimidin-4(3H)-one => 5-Amino-6-(5'-phosphoribosylamino)uracil. 2,5-Diamino-6-(5-phospho-D-ribosylamino)pyrimidin-4(3H)-one + H2O <=> 5-Amino-6-(5'-phosphoribosylamino)uracil + Ammonia (R03459, EC 3.5.4.26). Catalysed by diaminohydroxyphosphoribosylaminopyrimidine deaminase / 5-amino-6-(5-phosphoribosylamino)uracil reductase: YPTS_0975.
3) 5-Amino-6-(5'-phosphoribosylamino)uracil => 5-Amino-6-(5'-phospho-D-ribitylamino)uracil. 5-Amino-6-(5'-phospho-D-ribitylamino)uracil + NADP+ <=> 5-Amino-6-(5'-phosphoribosylamino)uracil + NADPH + H+ (R03458, EC 1.1.1.193). Catalysed by diaminohydroxyphosphoribosylaminopyrimidine deaminase / 5-amino-6-(5-phosphoribosylamino)uracil reductase: YPTS_0975.
4) 5-Amino-6-(5'-phospho-D-ribitylamino)uracil => 5-Amino-6-(1-D-ribitylamino)uracil. 5-Amino-6-(5'-phospho-D-ribitylamino)uracil + H2O <=> 5-Amino-6-(1-D-ribitylamino)uracil + Orthophosphate (R07280, EC 3.1.3.104). Catalysed by FMN hydrolase / 5-amino-6-(5-phospho-D-ribitylamino)uracil phosphatase: YPTS_0206.
5) New starting compound: D-Ribulose 5-phosphate => L-3,4-Dihydroxybutan-2-one 4-phosphate. D-Ribulose 5-phosphate <=> L-3,4-Dihydroxybutan-2-one 4-phosphate + Formate (R07281, EC 4.1.99.12). Catalysed by 3,4-dihydroxy 2-butanone 4-phosphate synthase: YPTS_3546.
6) 5-Amino-6-(1-D-ribitylamino)uracil + L-3,4-Dihydroxybutan-2-one 4-phosphate => 6,7-Dimethyl-8-(D-ribityl)lumazine. 5-Amino-6-(1-D-ribitylamino)uracil + L-3,4-Dihydroxybutan-2-one 4-phosphate <=> 6,7-Dimethyl-8-(D-ribityl)lumazine + 2 H2O + Orthophosphate (R04457, EC 2.5.1.78). Catalysed by 6,7-dimethyl-8-ribityllumazine synthase: YPTS_0976.
7) 6,7-Dimethyl-8-(D-ribityl)lumazine => Riboflavin. 2 6,7-Dimethyl-8-(D-ribityl)lumazine <=> Riboflavin + 5-Amino-6-(1-D-ribitylamino)uracil (R00066, EC 2.5.1.9). Catalysed by riboflavin synthase: YPTS_2378.
8) Riboflavin => FMN. ATP + Riboflavin <=> ADP + FMN (R00549, EC 2.7.1.26). Catalysed by riboflavin kinase / FMN adenylyltransferase: YPTS_0640.
9) FMN => FAD. ATP + FMN <=> Diphosphate + FAD (R00161, EC 2.7.7.2). Catalysed by riboflavin kinase / FMN adenylyltransferase: YPTS_0640.

Further reactions
FMN => Riboflavin. FMN + H2O <=> Riboflavin + Orthophosphate (R00548, EC 3.1.3.102, 3.1.3.2). Catalysed by 4-phytase / acid phosphatase: YPTS_2503; FMN hydrolase / 5-amino-6-(5-phospho-D-ribitylamino)uracil phosphatase: YPTS_0206.
Riboflavin => Reduced riboflavin. Reduced riboflavin + NADP+ <=> Riboflavin + NADPH + H+ (R05707, EC 1.5.1.41). Catalysed by NAD(P)H-flavin reductase: YPTS_0281.
FMN => Reduced FMN. Reduced FMN + NAD+ <=> FMN + NADH + H+ (R05705, EC 1.5.1.36, 1.5.1.41). Catalysed by flavin reductase (NADH): YPTS_1770; NAD(P)H-flavin reductase: YPTS_0281.
Dimethylallyl phosphate + Reduced FMN => Prenylated FMNH2. Dimethylallyl phosphate + Reduced FMN <=> Prenylated FMNH2 + Orthophosphate (R11225, EC 2.5.1.129). Catalysed by flavin prenyltransferase: YPTS_2706.
FMN => Reduced FMN. Reduced FMN + NADP+ <=> FMN + NADPH + H+ (R05706, EC 1.5.1.38). Catalysed by FMN reductase: YPTS_3796.
Riboflavin => Reduced riboflavin. Reduced riboflavin + NAD+ <=> Riboflavin + NADH + H+ (R09750, EC 1.5.1.36, 1.5.1.41). Catalysed by flavin reductase (NADH): YPTS_1770; NAD(P)H-flavin reductase: YPTS_0281.
FAD => FADH2. FADH2 + NAD+ <=> FAD + NADH + H+ (R09748, EC 1.5.1.36). Catalysed by flavin reductase (NADH): YPTS_1770.
Dimethylallyl diphosphate => Dimethylallyl phosphate. Dimethylallyl diphosphate + H2O <=> Dimethylallyl phosphate + Orthophosphate (R12896, EC 3.6.1.-). Catalysed by ADP-ribose diphosphatase: YPTS_3540; phosphatase NudJ: YPTS_2512.

Compounds on the reference map, across all species
FAD; GTP; FMN; D-Ribulose 5-phosphate; Dimethylallyl diphosphate; Riboflavin; Ribitol; Reduced riboflavin; 5-Amino-6-(5'-phosphoribosylamino)uracil; 2,5-Diamino-6-(5-phospho-D-ribosylamino)pyrimidin-4(3H)-one; FADH2; Prenol; Lumichrome; Reduced FMN; Dimethylbenzimidazole; 6,7-Dimethyl-8-(D-ribityl)lumazine; 5-Amino-6-(5'-phospho-D-ribitylamino)uracil; 5-Amino-6-(1-D-ribitylamino)uracil; 7-Hydroxy-6-methyl-8-ribityllumazine; L-3,4-Dihydroxybutan-2-one 4-phosphate; 2-Amino-5-formylamino-6-(5-phospho-D-ribosylamino)pyrimidin-4(3H)-one; 2,5-Diamino-6-(5-phospho-D-ribitylamino)pyrimidin-4(3H)-one; Dimethylallyl phosphate; Prenylated FMNH2

This pathway is Riboflavin metabolism - Yersinia pseudotuberculosis PB1/+ (serotype 1B).
KEGG pathway ypb00740
Class: Metabolism > Metabolism of cofactors and vitamins

Modules complete in this genome
Riboflavin biosynthesis, plants and bacteria, GTP => riboflavin/FMN/FAD (M00125)

Related pathways
Pentose phosphate pathway; Pentose and glucuronate interconversions; Purine metabolism; Porphyrin metabolism; Terpenoid backbone biosynthesis
